Carbon metabolism - Brevibacillus sp. HD3.3A
KEGG pathway breh01200
Organism: Brevibacillus sp. HD3.3A (Prokaryotes > Bacteria > Bacilli > Brevibacillus)
The steps and any description are KEGG's general ones. This genome's genes are matched to them by orthology.
Only part of this genome's gene assignments is listed here.
Class: Pathway map

Carbon metabolism is the most basic aspect of life. This map presents an overall view of central carbon metabolism, where the number of carbons is shown for each compound denoted by a circle, excluding a cofactor (CoA, CoM, THF, or THMPT) that is replaced by an asterisk. The map contains carbon utilization pathways of glycolysis (map00010), pentose phosphate pathway (map00030), and citrate cycle (map00020), and six known carbon fixation pathways (map00710 and map00720) as well as some pathways of methane metabolism (map00680). The six carbon fixation pathways are: (1) reductive pentose phosphate cycle (Calvin cycle) in plants and cyanobacteria that perform oxygenic photosynthesis, (2) reductive citrate cycle in photosynthetic green sulfur bacteria and some chemolithoautotrophs, (3) 3-hydroxypropionate bi-cycle in photosynthetic green nonsulfur bacteria, two variants of 4-hydroxybutyrate pathways in Crenarchaeota called (4) hydroxypropionate-hydroxybutyrate cycle and (5) dicarboxylate-hydroxybutyrate cycle, and (6) reductive acetyl-CoA pathway in methanogenic bacteria.

Glycolysis (Embden-Meyerhof pathway), glucose => pyruvate (module M00001, complete in this genome)
1. alpha-D-Glucose => alpha-D-Glucose 6-phosphate. ATP + alpha-D-Glucose <=> ADP + alpha-D-Glucose 6-phosphate (R01786, EC 2.7.1.2). Catalysed by glucokinase: HP435_09100.
2. alpha-D-Glucose 6-phosphate <=> D-Fructose 6-phosphate (R13199, EC 5.3.1.9). Catalysed by glucose-6-phosphate isomerase: HP435_04675.
3. D-Fructose 6-phosphate => D-Fructose 1,6-bisphosphate. ATP + D-Fructose 6-phosphate <=> ADP + D-Fructose 1,6-bisphosphate (R00756, EC 2.7.1.11). Catalysed by 6-phosphofructokinase 1: pfkA (HP435_06885).
4. D-Fructose 1,6-bisphosphate <=> Glycerone phosphate + D-Glyceraldehyde 3-phosphate (R01068, EC 4.1.2.13). Catalysed by fructose-bisphosphate aldolase, class II: fba (HP435_26655).
5. Glycerone phosphate <=> D-Glyceraldehyde 3-phosphate. D-Glyceraldehyde 3-phosphate <=> Glycerone phosphate (R01015, EC 5.3.1.1). Catalysed by triosephosphate isomerase (TIM): tpiA (HP435_25645).
6. D-Glyceraldehyde 3-phosphate <=> 3-Phospho-D-glyceroyl phosphate. D-Glyceraldehyde 3-phosphate + Orthophosphate + NAD+ <=> 3-Phospho-D-glyceroyl phosphate + NADH + H+ (R01061, EC 1.2.1.12, 1.2.1.59). Catalysed by glyceraldehyde 3-phosphate dehydrogenase (phosphorylating): gap (HP435_25655); glyceraldehyde-3-phosphate dehydrogenase (NAD(P)+) (phosphorylating): HP435_07025. Alternatively: D-Glyceraldehyde 3-phosphate + Orthophosphate + NADP+ <=> 3-Phospho-D-glyceroyl phosphate + NADPH + H+ (R01063, EC 1.2.1.59). Catalysed by glyceraldehyde-3-phosphate dehydrogenase (NAD(P)+) (phosphorylating): HP435_07025.
7. 3-Phospho-D-glyceroyl phosphate <=> 3-Phospho-D-glycerate. ATP + 3-Phospho-D-glycerate <=> ADP + 3-Phospho-D-glyceroyl phosphate (R01512, EC 2.7.2.3). Catalysed by phosphoglycerate kinase: HP435_25650.
8. 3-Phospho-D-glycerate <=> 2-Phospho-D-glycerate. 2-Phospho-D-glycerate <=> 3-Phospho-D-glycerate (R01518, EC 5.4.2.11, 5.4.2.12). Catalysed by 2,3-bisphosphoglycerate-dependent phosphoglycerate mutase: HP435_25940; 2,3-bisphosphoglycerate-independent phosphoglycerate mutase: gpmI (HP435_25640).
9. 2-Phospho-D-glycerate <=> Phosphoenolpyruvate. 2-Phospho-D-glycerate <=> Phosphoenolpyruvate + H2O (R00658, EC 4.2.1.11). Catalysed by enolase 1/2/3: eno (HP435_25635).
10. Phosphoenolpyruvate => Pyruvate. ATP + Pyruvate <=> ADP + Phosphoenolpyruvate (R00200, EC 2.7.1.40). Catalysed by pyruvate kinase: pyk (HP435_06890).

Citrate cycle, second carbon oxidation, 2-oxoglutarate => oxaloacetate (module M00011, complete in this genome)
1. 2-Oxoglutarate + Enzyme N6-(lipoyl)lysine => [Dihydrolipoyllysine-residue succinyltransferase] S-succinyldihydrolipoyllysine. Reaction R00621 then R03316 or R01700.
2. [Dihydrolipoyllysine-residue succinyltransferase] S-succinyldihydrolipoyllysine => Succinyl-CoA + Enzyme N6-(dihydrolipoyl)lysine. Reaction R02570.
3. Enzyme N6-(dihydrolipoyl)lysine => Enzyme N6-(lipoyl)lysine. Enzyme N6-(dihydrolipoyl)lysine + NAD+ <=> Enzyme N6-(lipoyl)lysine + NADH + H+ (R07618, EC 1.8.1.4). Catalysed by dihydrolipoyl dehydrogenase: lpdA (HP435_07515), lpdA (HP435_12250), lpdA (HP435_15400), lpdA (HP435_16140), lpdA (HP435_28100).
- Alternative to steps 1-2: 2-Oxoglutarate <=> Succinyl-CoA. 2 Reduced ferredoxin + Succinyl-CoA + CO2 + 2 H+ <=> 2 Oxidized ferredoxin + 2-Oxoglutarate + CoA (R01197, EC 1.2.7.11, 1.2.7.3). Catalysed by 2-oxoglutarate/2-oxoacid ferredoxin oxidoreductase subunit beta: HP435_16500.
4. Succinyl-CoA <=> Succinate. ATP + Succinate + CoA <=> ADP + Orthophosphate + Succinyl-CoA (R00405, EC 6.2.1.5). Catalysed by succinyl-CoA synthetase alpha subunit: sucD (HP435_17015); succinyl-CoA synthetase beta subunit: sucC (HP435_17020).
5. Succinate <=> Fumarate. Quinone + Succinate <=> Hydroquinone + Fumarate (R02164, EC 1.3.5.1). Catalysed by succinate dehydrogenase flavoprotein subunit: sdhA (HP435_08555); succinate dehydrogenase iron-sulfur subunit: sdhB (HP435_08560).
6. Fumarate <=> (S)-Malate. (S)-Malate <=> Fumarate + H2O (R01082, EC 4.2.1.2). Catalysed by fumarate hydratase, class I: HP435_11155; fumarate hydratase, class II: fumC (HP435_27505).
7. (S)-Malate <=> Oxaloacetate. (S)-Malate + NAD+ <=> Oxaloacetate + NADH + H+ (R00342, EC 1.1.1.37). Catalysed by malate dehydrogenase: mdh (HP435_06935), mdh (HP435_27150).

Pentose phosphate pathway, non-oxidative phase, fructose-6P => ribose-5P (module M00007, complete in this genome)
1. D-Fructose 6-phosphate + D-Glyceraldehyde 3-phosphate <=> D-Erythrose 4-phosphate + D-Xylulose 5-phosphate (R01067, EC 2.2.1.1). Catalysed by transketolase: tkt (HP435_20760).
2. D-Erythrose 4-phosphate + D-Fructose 6-phosphate <=> Sedoheptulose 7-phosphate + D-Glyceraldehyde 3-phosphate. Sedoheptulose 7-phosphate + D-Glyceraldehyde 3-phosphate <=> D-Erythrose 4-phosphate + D-Fructose 6-phosphate (R08575, EC 2.2.1.2). Catalysed by transaldolase: fsa (HP435_26650).
3. Sedoheptulose 7-phosphate + D-Glyceraldehyde 3-phosphate <=> D-Ribose 5-phosphate + D-Xylulose 5-phosphate (R01641, EC 2.2.1.1). Catalysed by transketolase: tkt.
4. D-Xylulose 5-phosphate <=> D-Ribulose 5-phosphate. D-Ribulose 5-phosphate <=> D-Xylulose 5-phosphate (R01529, EC 5.1.3.1). Catalysed by ribulose-phosphate 3-epimerase: rpe (HP435_17685).
5. D-Ribulose 5-phosphate <=> D-Ribose 5-phosphate. D-Ribose 5-phosphate <=> D-Ribulose 5-phosphate (R01056, EC 5.3.1.6). Catalysed by ribose 5-phosphate isomerase B: rpiB (HP435_26565).

Glyoxylate cycle (module M00012, complete in this genome)
1. Acetyl-CoA + Oxaloacetate <=> Citrate. Citrate + CoA <=> Acetyl-CoA + H2O + Oxaloacetate (R00351, EC 2.3.3.5). Catalysed by 2-methylcitrate synthase: citZ (HP435_06925).
2. Citrate => cis-Aconitate. Citrate <=> cis-Aconitate + H2O (R01325, EC 4.2.1.3). Catalysed by aconitate hydratase A / 2-methylisocitrate dehydratase: acnA (HP435_20310).
3. cis-Aconitate => Isocitrate. Isocitrate <=> cis-Aconitate + H2O (R01900, EC 4.2.1.3). Catalysed by aconitate hydratase A / 2-methylisocitrate dehydratase: acnA.
4. Isocitrate => Glyoxylate. Isocitrate <=> Succinate + Glyoxylate (R00479, EC 4.1.3.1). Catalysed by isocitrate/methylisocitrate lyase: aceA (HP435_00255).
5. Acetyl-CoA + Glyoxylate <=> (S)-Malate. (S)-Malate + CoA <=> Acetyl-CoA + H2O + Glyoxylate (R00472, EC 2.3.3.9). Catalysed by malate synthase: aceB (HP435_00250).
6. (S)-Malate <=> Oxaloacetate. Reaction R00342 (mdh), as in step 7 of module M00011.

Citrate cycle, first carbon oxidation, oxaloacetate => 2-oxoglutarate (module M00010, complete in this genome)
1. Oxaloacetate + Acetyl-CoA <=> Citrate. Reaction R00351 (citZ), as in step 1 of module M00012.
2. Citrate => Isocitrate. Reaction R01325 (acnA), as in step 2 of module M00012. Then: Reaction R01900 (acnA), as in step 3 of module M00012. Alternatively: Citrate <=> Isocitrate (R01324, EC 4.2.1.3). Catalysed by aconitate hydratase A / 2-methylisocitrate dehydratase: acnA.
3. Isocitrate => 2-Oxoglutarate. Isocitrate + NADP+ <=> Oxalosuccinate + NADPH + H+ (R01899, EC 1.1.1.42). Catalysed by isocitrate dehydrogenase: icd (HP435_06930). Then: Oxalosuccinate <=> 2-Oxoglutarate + CO2 (R00268, EC 1.1.1.42). Catalysed by isocitrate dehydrogenase: icd. Alternatively: Isocitrate + NADP+ <=> 2-Oxoglutarate + CO2 + NADPH + H+ (R00267, EC 1.1.1.42). Catalysed by isocitrate dehydrogenase: icd.

Cysteine biosynthesis, serine => cysteine (module M00021, complete in this genome)
1. L-Serine => O-Acetyl-L-serine. L-Serine + Acetyl-CoA <=> O-Acetyl-L-serine + CoA (R00586, EC 2.3.1.30). Catalysed by serine O-acetyltransferase: cysE (HP435_01375).
2. O-Acetyl-L-serine + Hydrogen sulfide => L-Cysteine. O-Acetyl-L-serine + Hydrogen sulfide <=> L-Cysteine + Acetate (R00897, EC 2.5.1.47). Catalysed by cysteine synthase: cysK (HP435_01210), cysK (HP435_09115).

Reductive pentose phosphate cycle (Calvin cycle) (module M00165, partly present)
1. CO2 + D-Ribulose 1,5-bisphosphate => 3-Phospho-D-glycerate. Reaction R00024.
2. 3-Phospho-D-glycerate <=> 3-Phospho-D-glyceroyl phosphate. Reaction R01512 (HP435_25650), as in step 7 of module M00001.
3. 3-Phospho-D-glyceroyl phosphate <=> D-Glyceraldehyde 3-phosphate. Reaction R01061 (gap, HP435_07025), as in step 6 of module M00001. Alternatively: Reaction R01063 (HP435_07025), as in step 6 of module M00001.
4. D-Glyceraldehyde 3-phosphate <=> Glycerone phosphate. Reaction R01015 (tpiA), as in step 5 of module M00001.
5. D-Glyceraldehyde 3-phosphate + Glycerone phosphate <=> D-Fructose 1,6-bisphosphate. Reaction R01068 (fba), as in step 4 of module M00001.
6. D-Fructose 1,6-bisphosphate => D-Fructose 6-phosphate. D-Fructose 1,6-bisphosphate + H2O <=> D-Fructose 6-phosphate + Orthophosphate (R00762, EC 3.1.3.11). Catalysed by fructose-1,6-bisphosphatase II: glpX (HP435_23405), glpX (HP435_26640).
7. D-Fructose 6-phosphate + D-Glyceraldehyde 3-phosphate <=> D-Erythrose 4-phosphate + D-Xylulose 5-phosphate. Reaction R01067 (tkt), as in step 1 of module M00007.
8. D-Erythrose 4-phosphate + Glycerone phosphate => Sedoheptulose 1,7-bisphosphate. Sedoheptulose 1,7-bisphosphate <=> Glycerone phosphate + D-Erythrose 4-phosphate (R01829, EC 4.1.2.13). Catalysed by fructose-bisphosphate aldolase, class II: fba.
9. From the product of step 7: D-Erythrose 4-phosphate + D-Fructose 6-phosphate <=> Sedoheptulose 7-phosphate + D-Glyceraldehyde 3-phosphate. Reaction R08575 (fsa), as in step 2 of module M00007.
10. From the product of step 8: Sedoheptulose 1,7-bisphosphate => Sedoheptulose 7-phosphate. Reaction R01845.
11. Sedoheptulose 7-phosphate + D-Glyceraldehyde 3-phosphate <=> D-Ribose 5-phosphate + D-Xylulose 5-phosphate. Reaction R01641 (tkt), as in step 3 of module M00007.
12. D-Ribose 5-phosphate <=> D-Ribulose 5-phosphate. Reaction R01056 (rpiB), as in step 5 of module M00007.
13. From the product of step 11: D-Xylulose 5-phosphate <=> D-Ribulose 5-phosphate. Reaction R01529 (rpe), as in step 4 of module M00007.
14. D-Ribulose 5-phosphate => D-Ribulose 1,5-bisphosphate. Reaction R01523.

Pentose phosphate pathway (Pentose phosphate cycle) (module M00004, partly present)
1. beta-D-Glucose 6-phosphate => D-Glucono-1,5-lactone 6-phosphate. beta-D-Glucose 6-phosphate + NADP+ <=> D-Glucono-1,5-lactone 6-phosphate + NADPH + H+ (R02736, EC 1.1.1.363, 1.1.1.49). Catalysed by glucose-6-phosphate 1-dehydrogenase: zwf (HP435_17875). Alternatively: beta-D-Glucose 6-phosphate + NAD+ <=> D-Glucono-1,5-lactone 6-phosphate + NADH + H+ (R10907, EC 1.1.1.363). Catalysed by glucose-6-phosphate 1-dehydrogenase: zwf.
2. D-Glucono-1,5-lactone 6-phosphate => 6-Phospho-D-gluconate. Reaction R02035.
3. 6-Phospho-D-gluconate => D-Ribulose 5-phosphate. 6-Phospho-D-gluconate + NADP+ <=> D-Ribulose 5-phosphate + CO2 + NADPH + H+ (R01528, EC 1.1.1.44). Catalysed by 6-phosphogluconate dehydrogenase: gnd (HP435_15535). Alternatively: 6-Phospho-D-gluconate + NAD+ <=> D-Ribulose 5-phosphate + CO2 + NADH + H+ (R10221, EC 1.1.1.343). Catalysed by 6-phosphogluconate dehydrogenase: gnd.
4. D-Ribulose 5-phosphate <=> D-Xylulose 5-phosphate. Reaction R01529 (rpe), as in step 4 of module M00007.
5. From the product of step 3: D-Ribulose 5-phosphate <=> D-Ribose 5-phosphate. Reaction R01056 (rpiB), as in step 5 of module M00007.
6. D-Ribose 5-phosphate + D-Xylulose 5-phosphate <=> Sedoheptulose 7-phosphate + D-Glyceraldehyde 3-phosphate. Reaction R01641 (tkt), as in step 3 of module M00007.
7. Sedoheptulose 7-phosphate + D-Glyceraldehyde 3-phosphate <=> D-Erythrose 4-phosphate + D-Fructose 6-phosphate. Reaction R08575 (fsa), as in step 2 of module M00007.
8. D-Erythrose 4-phosphate + D-Xylulose 5-phosphate <=> D-Fructose 6-phosphate + D-Glyceraldehyde 3-phosphate. Reaction R01067 (tkt), as in step 1 of module M00007.
9. D-Fructose 6-phosphate <=> alpha-D-Glucose 6-phosphate. Reaction R13199 (HP435_04675), as in step 2 of module M00001.
10. alpha-D-Glucose 6-phosphate <=> beta-D-Glucose 6-phosphate (R02739, EC 5.3.1.9). Catalysed by glucose-6-phosphate isomerase: HP435_04675.

Reductive citrate cycle (Arnon-Buchanan cycle) (module M00173, partly present)
1. Acetyl-CoA <=> Pyruvate. 2 Reduced ferredoxin + Acetyl-CoA + CO2 + 2 H+ <=> 2 Oxidized ferredoxin + Pyruvate + CoA (R01196, EC 1.2.7.11). Catalysed by 2-oxoglutarate/2-oxoacid ferredoxin oxidoreductase subunit beta: HP435_16500.
2. Pyruvate => Phosphoenolpyruvate. Reaction R00199 or R00206.
3. Phosphoenolpyruvate => Oxaloacetate. Reaction R00345.
- Alternative to steps 2-3: Pyruvate => Oxaloacetate. ATP + Pyruvate + HCO3- <=> ADP + Orthophosphate + Oxaloacetate (R00344, EC 6.4.1.1). Catalysed by pyruvate carboxylase: pyc (HP435_19665).
4. Oxaloacetate <=> (S)-Malate. Reaction R00342 (mdh), as in step 7 of module M00011.
5. (S)-Malate <=> Fumarate. Reaction R01082 (HP435_11155, fumC), as in step 6 of module M00011.
6. Fumarate <=> Succinate. Reaction R02164 (sdhA, sdhB), as in step 5 of module M00011.
7. Succinate <=> Succinyl-CoA. Reaction R00405 (sucD, sucC), as in step 4 of module M00011.
8. Succinyl-CoA <=> 2-Oxoglutarate. Reaction R01197 (HP435_16500), as in the alternative to steps 1-2 of module M00011.
9. 2-Oxoglutarate <=> Isocitrate. Reaction R00267 (icd), as in step 3 of module M00010.
10. Isocitrate => cis-Aconitate. Reaction R01900 (acnA), as in step 3 of module M00012.
11. cis-Aconitate => Citrate. Reaction R01325 (acnA), as in step 2 of module M00012.
12. Citrate => (3S)-Citryl-CoA. Reaction R01322.
13. (3S)-Citryl-CoA => Oxaloacetate + Acetyl-CoA. Reaction R00354.

Glycine cleavage system (module M00621, partly present)
1. Glycine + Lipoylprotein <=> [Protein]-S8-aminomethyldihydrolipoyllysine + CO2 (R03425, EC 1.4.4.2). Catalysed by glycine cleavage system P protein (glycine dehydrogenase) subunit 1: gcvPA (HP435_07545), gcvPA (HP435_11920), gcvPA (HP435_27955).
2. [Protein]-S8-aminomethyldihydrolipoyllysine + Tetrahydrofolate <=> Dihydrolipoylprotein + 5,10-Methylenetetrahydrofolate + Ammonia (R04125, EC 2.1.2.10). Catalysed by glycine cleavage system T protein (aminomethyltransferase): gcvT (HP435_07535), gcvT (HP435_11915).
3. Dihydrolipoylprotein => Lipoylprotein. Dihydrolipoylprotein + NAD+ <=> Lipoylprotein + NADH + H+ (R03815, EC 1.8.1.4). Catalysed by dihydrolipoyl dehydrogenase: lpdA.
4. From the substrate of step 2: Glycine + Tetrahydrofolate => Ammonia + 5,10-Methylenetetrahydrofolate. Glycine + Tetrahydrofolate + NAD+ <=> 5,10-Methylenetetrahydrofolate + Ammonia + CO2 + NADH + H+ (R01221, EC 1.4.1.27). Catalysed by glycine cleavage system P protein (glycine dehydrogenase) subunit 1: gcvPA; dihydrolipoyl dehydrogenase: lpdA; glycine cleavage system T protein (aminomethyltransferase): gcvT; glycine cleavage system H protein: gcvH (HP435_07540), gcvH (HP435_23775).

Further reactions
- Acetyl-CoA => Malonyl-CoA. ATP + Acetyl-CoA + HCO3- <=> ADP + Orthophosphate + Malonyl-CoA (R00742, EC 6.4.1.2). Catalysed by acetyl-CoA carboxylase, biotin carboxylase subunit: accC (HP435_13945); acetyl-CoA carboxylase carboxyl transferase subunit alpha: HP435_06880; acetyl-CoA carboxylase carboxyl transferase subunit beta: accD (HP435_06875); acetyl-CoA carboxylase biotin carboxyl carrier protein: accB (HP435_12070).
- Propanoyl-CoA => (S)-Methylmalonyl-CoA. ATP + Propanoyl-CoA + HCO3- <=> ADP + Orthophosphate + (S)-Methylmalonyl-CoA (R01859, EC 6.4.1.3). Catalysed by propionyl-CoA carboxylase beta subunit: HP435_13935.
- (S)-Methylmalonyl-CoA => (R)-Methylmalonyl-CoA. (R)-Methylmalonyl-CoA <=> (S)-Methylmalonyl-CoA (R02765, EC 5.1.99.1). Catalysed by methylmalonyl-CoA/ethylmalonyl-CoA epimerase: mce (HP435_12275).
- Acetoacetyl-CoA <=> Acetyl-CoA. 2 Acetyl-CoA <=> CoA + Acetoacetyl-CoA (R00238, EC 2.3.1.9). Catalysed by acetyl-CoA C-acetyltransferase: HP435_08485, HP435_11375, HP435_24475, HP435_26505, HP435_26710.
- (2S)-Ethylmalonyl-CoA <=> (2R)-Ethylmalonyl-CoA (R09979, EC 5.1.99.1). Catalysed by methylmalonyl-CoA/ethylmalonyl-CoA epimerase: mce.
- Hydrogen peroxide => Oxygen. 2 Hydrogen peroxide <=> Oxygen + 2 H2O (R00009, EC 1.11.1.6). Catalysed by catalase: HP435_14750, HP435_14885.
- Glycine => L-Serine. 5,10-Methylenetetrahydrofolate + Glycine + H2O <=> Tetrahydrofolate + L-Serine (R00945, EC 2.1.2.1). Catalysed by glycine hydroxymethyltransferase: HP435_07520.
- Acetyl phosphate <=> Acetyl-CoA. Acetyl-CoA + Orthophosphate <=> CoA + Acetyl phosphate (R00230, EC 2.3.1.8). Catalysed by putative phosphotransacetylase: pduL (HP435_27200).
- Acetate => Acetyl-CoA. ATP + Acetate + CoA <=> AMP + Diphosphate + Acetyl-CoA (R00235, EC 6.2.1.1). Catalysed by acetyl-CoA synthetase: acsA (HP435_10955).
- 10-Formyltetrahydrofolate => 5,10-Methenyltetrahydrofolate. 5,10-Methenyltetrahydrofolate + H2O <=> 10-Formyltetrahydrofolate + H+ (R01655, EC 3.5.4.9). Catalysed by methylenetetrahydrofolate dehydrogenase (NADP+) / methenyltetrahydrofolate cyclohydrolase: folD (HP435_12105).
- 5,10-Methenyltetrahydrofolate => 5,10-Methylenetetrahydrofolate. 5,10-Methylenetetrahydrofolate + NADP+ <=> 5,10-Methenyltetrahydrofolate + NADPH (R01220, EC 1.5.1.5). Catalysed by methylenetetrahydrofolate dehydrogenase (NADP+) / methenyltetrahydrofolate cyclohydrolase: folD.
- 3-Oxopropanoate => Acetyl-CoA. 3-Oxopropanoate + CoA + NAD+ <=> Acetyl-CoA + CO2 + NADH + H+ (R00705, EC 1.2.1.18, 1.2.1.27). Catalysed by malonate-semialdehyde dehydrogenase (acetylating) / methylmalonate-semialdehyde dehydrogenase: HP435_10080.
- 3-Oxopropanoate => Acetyl-CoA. 3-Oxopropanoate + CoA + NADP+ <=> Acetyl-CoA + CO2 + NADPH + H+ (R00706, EC 1.2.1.18). Catalysed by malonate-semialdehyde dehydrogenase (acetylating) / methylmalonate-semialdehyde dehydrogenase: HP435_10080.
- Oxaloacetate => Phosphoenolpyruvate. ATP + Oxaloacetate <=> ADP + Phosphoenolpyruvate + CO2 (R00341, EC 4.1.1.49). Catalysed by phosphoenolpyruvate carboxykinase (ATP): pckA (HP435_23745).
- 3-Phospho-D-glycerate => 3-Phosphonooxypyruvate. 3-Phospho-D-glycerate + NAD+ <=> 3-Phosphonooxypyruvate + NADH + H+ (R01513, EC 1.1.1.95). Catalysed by D-3-phosphoglycerate dehydrogenase / 2-oxoglutarate reductase: HP435_11780, serA (HP435_12540).
- (Z)-But-2-ene-1,2,3-tricarboxylate <=> (2S,3R)-3-Hydroxybutane-1,2,3-tricarboxylate. (2S,3R)-3-Hydroxybutane-1,2,3-tricarboxylate <=> (Z)-But-2-ene-1,2,3-tricarboxylate + H2O (R04425, EC 4.2.1.99). Catalysed by aconitate hydratase A / 2-methylisocitrate dehydratase: acnA.
- Pyruvate => Acetyl-CoA. Pyruvate + CoA + NAD+ <=> Acetyl-CoA + CO2 + NADH + H+ (R00209, EC 1.2.1.104). Catalysed by pyruvate dehydrogenase E1 component subunit alpha: pdhA (HP435_16155); dihydrolipoyl dehydrogenase: lpdA; pyruvate dehydrogenase E2 component (dihydrolipoyllysine-residue acetyltransferase): HP435_15405, HP435_16145, HP435_28105.
- 2-Oxoglutarate => Succinyl-CoA. 2-Oxoglutarate + CoA + NAD+ <=> Succinyl-CoA + CO2 + NADH + H+ (R08549, EC 1.2.1.105). Catalysed by dihydrolipoyl dehydrogenase: lpdA.
- alpha-D-Glucose 6-phosphate <=> beta-D-Fructose 6-phosphate (R02740, EC 5.3.1.9). Catalysed by glucose-6-phosphate isomerase: HP435_04675.
- L-Serine => Ammonia + Pyruvate. L-Serine <=> Pyruvate + Ammonia (R00220, EC 4.3.1.19). Catalysed by threonine dehydratase: ilvA (HP435_05060).
- Formate => CO2. Formate + NAD+ <=> H+ + CO2 + NADH (R00519, EC 1.17.1.9). Catalysed by formate dehydrogenase major subunit: fdhF (HP435_11265).
- D-Gluconic acid => 6-Phospho-D-gluconate. ATP + D-Gluconic acid <=> ADP + 6-Phospho-D-gluconate (R01737, EC 2.7.1.12). Catalysed by gluconokinase: gntK (HP435_15545).

Other genes on the map
- prpB (HP435_27995): methylisocitrate lyase [K03417; EC 4.1.3.30]

Modules complete in this genome
- Cysteine biosynthesis, serine => cysteine (M00021)
- Citrate cycle, first carbon oxidation, oxaloacetate => 2-oxoglutarate (M00010)
- Citrate cycle, second carbon oxidation, 2-oxoglutarate => oxaloacetate (M00011)
- Glyoxylate cycle (M00012)
- Glycolysis, core module involving three-carbon compounds (M00002)
- Glycolysis (Embden-Meyerhof pathway), glucose => pyruvate (M00001)
- Pentose phosphate pathway, non-oxidative phase, fructose-6P => ribose-5P (M00007)
- Phosphate acetyltransferase-acetate kinase pathway, acetyl-CoA => acetate (M00579)
- Methylcitrate cycle (M00982)
